One subsystem of AGORA2 Enterococcus faecalis B3053, a genome-scale metabolic model of Enterococcus faecalis B3053, version 2.01: 174 reactions and 181 genes (part 1 of 2).

- 1,5-Diaminopentane [cytosol] → 1,5-Diaminopentane [extracellular space]. 1,5-Diaminopentane (cadaverine) export, no gene assigned.
- 2-Oxobutanoate [extracellular space] + H+ [extracellular space] ⇌ 2-Oxobutanoate [cytosol] + H+ [cytosol]. 2-Oxobutanoate transport via proton symport, reversible, no gene assigned.
- 4-Aminobenzoate [extracellular space] + H+ [extracellular space] → 4-Aminobenzoate [cytosol] + H+ [cytosol]. 4-aminobenzoic acid transport via proton symport, no gene assigned.
- 5-Fluorouracil [extracellular space] ⇌ 5-Fluorouracil [cytosol]. 5-Fluorouracil transport via Faciliated Diffusion, no gene assigned.
- Acetaldehyde [extracellular space] ⇌ Acetaldehyde [cytosol]. Acetaldehyde Reversible Transport, no gene assigned.
- N-acetyl-D-glucosamine [extracellular space] + H+ [extracellular space] → N-acetyl-D-glucosamine [cytosol] + H+ [cytosol]. N-acetylglucosamine transport via proton symport irreversible, no gene assigned.
- N-acetyl-D-glucosamine [extracellular space] + Phosphoenolpyruvate [cytosol] → N-acetyl-D-glucosamine 6-phosphate(2-) [cytosol] + Pyruvate [cytosol]. N-Acetyl-D-glucosamine transport via PEP:Pyr PTS (EC 2.7.1.69), encoded by (SAQ_RS13455 or SAQ_RS08680 or SAQ_RS08675) and (SAQ_RS08675 or SAQ_RS08680 or SAQ_RS13455) and unknown gene and SAQ_RS09520.
- H+ [extracellular space] + Pyruvate [extracellular space] ⇌ H+ [cytosol] + Pyruvate [cytosol]. Transport of Pyruvate Reversible via Proton Symport, no gene assigned.
- (R)-Acetoin [extracellular space] ⇌ (R)-Acetoin [cytosol]. R acetoin diffusion, no gene assigned.
- Acetate [extracellular space] ⇌ Acetate [cytosol]. acetate transporter, no gene assigned.
- Adenine [extracellular space] + H+ [extracellular space] → Adenine [cytosol] + H+ [cytosol]. adenine transport in via proton symport, no gene assigned.
- Adenosine [extracellular space] + H+ [extracellular space] ⇌ Adenosine [cytosol] + H+ [cytosol]. Adenosine Transport Cnt3, no gene assigned.
- Adenosylcobalamin [extracellular space] + ATP [cytosol] + H2O [cytosol] → Adenosylcobalamin [cytosol] + ADP [cytosol] + H+ [cytosol] + phosphate [cytosol]. Adenosylcobalamin transport via ABC system, encoded by 1157363.3.1590_56.peg.
- L-alanyl-L-aspartate [extracellular space] + ATP [cytosol] + H2O [cytosol] → ADP [cytosol] + L-alanyl-L-aspartate [cytosol] + H+ [cytosol] + phosphate [cytosol]. L-alanyl-L-aspartate transport via ABC system, encoded by (SAQ_RS10450 or SAQ_RS06050) or (SAQ_RS06040 or SAQ_RS10440) or (SAQ_RS10445 or SAQ_RS06055) or (SAQ_RS06035 or SAQ_RS04560 or SAQ_RS09970 or SAQ_RS05725 or SAQ_RS11245 or SAQ_RS05920 or SAQ_RS18760 or SAQ_RS13445 or SAQ_RS14755 or SAQ_RS10425 or SAQ_RS07290 or SAQ_RS06970).
- L-alanyl-L-glutamine [extracellular space] + ATP [cytosol] + H2O [cytosol] → ADP [cytosol] + L-alanyl-L-glutamine [cytosol] + H+ [cytosol] + phosphate [cytosol]. L-alanyl-L-glutamine transport via ABC system, encoded by (SAQ_RS06050 or SAQ_RS10450) or (SAQ_RS10440 or SAQ_RS06040) or (SAQ_RS06055 or SAQ_RS10445) or (SAQ_RS04560 or SAQ_RS06035 or SAQ_RS09970 or SAQ_RS05725 or SAQ_RS06970 or SAQ_RS07290 or SAQ_RS10425 or SAQ_RS05920 or SAQ_RS11245 or SAQ_RS14755 or SAQ_RS13445 or SAQ_RS18760).
- L-alanyl-L-glutamate [extracellular space] + ATP [cytosol] + H2O [cytosol] → ADP [cytosol] + L-alanyl-L-glutamate [cytosol] + H+ [cytosol] + phosphate [cytosol]. L-alanyl-L-glutamate transport via ABC system, encoded by (SAQ_RS06050 or SAQ_RS10450) or (SAQ_RS10440 or SAQ_RS06040) or (SAQ_RS10445 or SAQ_RS06055) or (SAQ_RS10425 or SAQ_RS06970 or SAQ_RS07290 or SAQ_RS18760 or SAQ_RS14755 or SAQ_RS13445 or SAQ_RS11245 or SAQ_RS05920 or SAQ_RS05725 or SAQ_RS06035 or SAQ_RS09970 or SAQ_RS04560).
- L-alanylglycine [extracellular space] + ATP [cytosol] + H2O [cytosol] → ADP [cytosol] + L-alanylglycine [cytosol] + H+ [cytosol] + phosphate [cytosol]. L-alanylglycine transport via ABC system, encoded by (SAQ_RS10450 or SAQ_RS06050) or (SAQ_RS10440 or SAQ_RS06040) or (SAQ_RS10445 or SAQ_RS06055) or (SAQ_RS05725 or SAQ_RS06035 or SAQ_RS04560 or SAQ_RS09970 or SAQ_RS10425 or SAQ_RS06970 or SAQ_RS07290 or SAQ_RS18760 or SAQ_RS14755 or SAQ_RS13445 or SAQ_RS11245 or SAQ_RS05920).
- L-alanyl-L-histidine [extracellular space] + ATP [cytosol] + H2O [cytosol] → ADP [cytosol] + L-alanyl-L-histidine [cytosol] + H+ [cytosol] + phosphate [cytosol]. L-alanyl-L-histidine transport via ABC system, encoded by (SAQ_RS06050 or SAQ_RS10450) or (SAQ_RS10440 or SAQ_RS06040) or (SAQ_RS06055 or SAQ_RS10445) or (SAQ_RS09970 or SAQ_RS04560 or SAQ_RS06035 or SAQ_RS05725 or SAQ_RS06970 or SAQ_RS07290 or SAQ_RS10425 or SAQ_RS05920 or SAQ_RS11245 or SAQ_RS13445 or SAQ_RS14755 or SAQ_RS18760).
- L-alanyl-L-leucine [extracellular space] + ATP [cytosol] + H2O [cytosol] → ADP [cytosol] + L-alanyl-L-leucine [cytosol] + H+ [cytosol] + phosphate [cytosol]. L-alanyl-L-leucine transport via ABC system, encoded by (SAQ_RS06050 or SAQ_RS10450) or (SAQ_RS10440 or SAQ_RS06040) or (SAQ_RS10445 or SAQ_RS06055) or (SAQ_RS11245 or SAQ_RS05920 or SAQ_RS18760 or SAQ_RS13445 or SAQ_RS14755 or SAQ_RS10425 or SAQ_RS06970 or SAQ_RS07290 or SAQ_RS04560 or SAQ_RS05725 or SAQ_RS06035 or SAQ_RS09970).
- L-alanine [extracellular space] ⇌ L-alanine [cytosol]. Transport of Alanine via Pat4, encoded by 1157363.3.1078.peg.
- L-alanyl-L-threonine [extracellular space] + ATP [cytosol] + H2O [cytosol] → ADP [cytosol] + L-alanyl-L-threonine [cytosol] + H+ [cytosol] + phosphate [cytosol]. L-alanyl-L-threonine transport via ABC system, encoded by (SAQ_RS06050 or SAQ_RS10450) or (SAQ_RS10440 or SAQ_RS06040) or (SAQ_RS10445 or SAQ_RS06055) or (SAQ_RS11245 or SAQ_RS05920 or SAQ_RS18760 or SAQ_RS13445 or SAQ_RS14755 or SAQ_RS10425 or SAQ_RS06970 or SAQ_RS07290 or SAQ_RS04560 or SAQ_RS06035 or SAQ_RS05725 or SAQ_RS09970).
- Allantoin [extracellular space] + H+ [extracellular space] ⇌ Allantoin [cytosol] + H+ [cytosol]. Allatoin transport in via proton symport, encoded by SAQ_RS06795 or SAQ_RS05525.
- Arbutin [extracellular space] + Phosphoenolpyruvate [cytosol] → Arbutin 6-phosphate [cytosol] + Pyruvate [cytosol]. arbutin transport via PEP:Pyr PTS, encoded by (SAQ_RS18180 or SAQ_RS13885 or SAQ_RS07420) and unknown gene and SAQ_RS09520 and (SAQ_RS13885 or SAQ_RS07420 or SAQ_RS18180) and (SAQ_RS07420 or SAQ_RS13885 or SAQ_RS18180).
- L-arabinose [extracellular space] + ATP [cytosol] + H2O [cytosol] → ADP [cytosol] + L-arabinose [cytosol] + H+ [cytosol] + phosphate [cytosol]. L-arabinose transport via ABC system (EC 3.6.3.17), encoded by (SAQ_RS16825 and SAQ_RS16820 and SAQ_RS16815) or SAQ_RS10580.
- L-arginine [extracellular space] + ATP [cytosol] + H2O [cytosol] → ADP [cytosol] + L-arginine [cytosol] + H+ [cytosol] + phosphate [cytosol]. L-arginine transport via ABC system (EC 3.6.3.21), encoded by 1157363.3.240_30.peg or 1157363.3.877_30.peg.
- L-arginine [extracellular space] + Ornithine [cytosol] ⇌ L-arginine [cytosol] + Ornithine [extracellular space]. Y+Lat2 Utilized Transport, encoded by 1157363.3.149.peg.
- L-arginine [extracellular space] + H+ [extracellular space] → L-arginine [cytosol] + H+ [cytosol]. L arginine transport in via proton symport, no gene assigned.
- Arsenobetaine [extracellular space] + ATP [cytosol] + H2O [cytosol] → ADP [cytosol] + Arsenobetaine [cytosol] + H+ [cytosol] + phosphate [cytosol]. arsenobetaine transport in via ABC system, encoded by SAQ_RS18375 and SAQ_RS18370 and SAQ_RS18375.
- L-asparagine [extracellular space] + H+ [extracellular space] ⇌ L-asparagine [cytosol] + H+ [cytosol]. L-asparagine reversible transport via proton symport, no gene assigned.
- L-aspartate [extracellular space] + H+ [extracellular space] ⇌ L-aspartate [cytosol] + H+ [cytosol]. L-aspartate reversible transport via proton symport, no gene assigned.
- calcium(2+) [extracellular space] + H+ [cytosol] → calcium(2+) [cytosol] + H+ [extracellular space]. Calcium transport via proton antiport, irreversible, no gene assigned.
- ATP [cytosol] + Cob(I)alamin [extracellular space] + H2O [cytosol] → ADP [cytosol] + Cob(I)alamin [cytosol] + H+ [cytosol] + phosphate [cytosol]. Cob(1)alamin transport via ABC system (EC 3.6.3.33), encoded by SAQ_RS14035 and SAQ_RS14030 and SAQ_RS14040 and unknown gene.
- ATP [cytosol] + Cob(II)alamin [extracellular space] + H2O [cytosol] → ADP [cytosol] + Cob(II)alamin [cytosol] + H+ [cytosol] + phosphate [cytosol]. Cob(II)alamin transport via ABC system, encoded by SAQ_RS14040 and SAQ_RS14035 and SAQ_RS14030.
- ATP [cytosol] + Cadmium [cytosol] + H2O [cytosol] → ADP [cytosol] + Cadmium [extracellular space] + H+ [cytosol] + phosphate [cytosol]. cadmium transport out via ABC system (EC 3.6.3.3, 3.6.3.46), encoded by SAQ_RS18300 or SAQ_RS10270 or SAQ_RS09745 or SAQ_RS12900.
- cellobiose [extracellular space] + Phosphoenolpyruvate [cytosol] → 6-Phospho-beta-D-glucosyl-(1,4)-D-glucose [cytosol] + Pyruvate [cytosol]. cellobiose transport via PEPPyr PTS, encoded by (SAQ_RS10965 and (SAQ_RS10940 or SAQ_RS16990 or SAQ_RS11725 or SAQ_RS10970 or SAQ_RS15030 or SAQ_RS07525 or SAQ_RS10095 or SAQ_RS13515)) or (SAQ_RS10935 or SAQ_RS10960 or SAQ_RS11720 or SAQ_RS14650).
- ATP [cytosol] + L-cysteinylglycine [extracellular space] + H2O [cytosol] → ADP [cytosol] + L-cysteinylglycine [cytosol] + H+ [cytosol] + phosphate [cytosol]. L-cysteinylglycine transport via ABC system, encoded by (SAQ_RS06050 or SAQ_RS10450) or (SAQ_RS10440 or SAQ_RS06040) or (SAQ_RS10445 or SAQ_RS06055) or (SAQ_RS05725 or SAQ_RS06035 or SAQ_RS04560 or SAQ_RS09970 or SAQ_RS14755 or SAQ_RS13445 or SAQ_RS18760 or SAQ_RS05920 or SAQ_RS11245 or SAQ_RS07290 or SAQ_RS06970 or SAQ_RS10425).
- ATP [cytosol] + Choline [extracellular space] + H2O [cytosol] → ADP [cytosol] + Choline [cytosol] + H+ [cytosol] + phosphate [cytosol]. choline transport via ABC system, encoded by SAQ_RS10230 and SAQ_RS10220 and SAQ_RS10225 and SAQ_RS10235.
- ATP [cytosol] + Choline sulfate [extracellular space] + H2O [cytosol] → ADP [cytosol] + Choline sulfate [cytosol] + H+ [cytosol] + phosphate [cytosol]. Choline ABC transport, encoded by SAQ_RS10235 and SAQ_RS10230 and SAQ_RS10220 and SAQ_RS10225.
- Citrate [extracellular space] + H+ [extracellular space] → Citrate [cytosol] + H+ [cytosol]. citrate transport in via proton symport, no gene assigned.
- CO2 [extracellular space] ⇌ CO2 [cytosol]. CO2 Transporter via Diffusion, no gene assigned.
- Co2+ [cytosol] ⇌ Co2+ [extracellular space]. cobalt transport in/out via permease (no H+), encoded by SAQ_RS10810.
- ATP [cytosol] + L-Carnitine [extracellular space] + H2O [cytosol] → ADP [cytosol] + L-Carnitine [cytosol] + H+ [cytosol] + phosphate [cytosol]. L-carnitine transport via ABC system, encoded by SAQ_RS10220 and SAQ_RS10230 and SAQ_RS10225 and SAQ_RS10235.
- cytosine [extracellular space] + H+ [extracellular space] → cytosine [cytosol] + H+ [cytosol]. cytosine transport in via proton symport, encoded by SAQ_RS06795.
- ATP [cytosol] + crotonobetaine [extracellular space] + H2O [cytosol] → ADP [cytosol] + crotonobetaine [cytosol] + H+ [cytosol] + phosphate [cytosol]. Crotono-betaine ABC transport, encoded by SAQ_RS18375 and SAQ_RS18370 and SAQ_RS18375.
- L-cysteine [extracellular space] + H+ [extracellular space] ⇌ L-cysteine [cytosol] + H+ [cytosol]. L-cysteine reversible transport via proton symport, no gene assigned.
- ATP [cytosol] + Gemcitabine [extracellular space] + H2O [cytosol] → ADP [cytosol] + Gemcitabine [cytosol] + H+ [cytosol] + phosphate [cytosol]. Gemcitabine (2,2-difluorodeoxycytidine) Purine nucleoside ABC transporter, encoded by 1157363.3.176_22.peg or 1157363.3.177_22.peg or 1157363.3.178_23.peg or 1157363.3.179_24.peg or 1157363.3.180_25.peg.
- 2,2-Difluorodeoxyuridine [cytosol] → 2,2-Difluorodeoxyuridine [extracellular space]. 2,2-Difluorodeoxyuridine export, encoded by 1157363.3.176_22.peg or 1157363.3.177_22.peg or 1157363.3.178_23.peg or 1157363.3.179_24.peg or 1157363.3.180_25.peg.
- L-dopa [extracellular space] + Dopamine [cytosol] ⇌ L-dopa [cytosol] + Dopamine [extracellular space]. L-Dopa/Dopamine antiport, encoded by 1157363.3.630.peg.
- L-dopa [extracellular space] + Dopamine [cytosol] + H+ [cytosol] + Sodium [extracellular space] ⇌ L-dopa [cytosol] + Dopamine [extracellular space] + H+ [extracellular space] + Sodium [cytosol]. L-Dopa/Dopamine antiport via Na+ and proton, encoded by 1157363.3.631.peg.
- ATP [cytosol] + 2-deoxy-D-ribose [extracellular space] + H2O [cytosol] → ADP [cytosol] + 2-deoxy-D-ribose [cytosol] + H+ [cytosol] + phosphate [cytosol]. Deoxyribose transport via ABC system, encoded by SAQ_RS05340 and unknown genes.
- Ethanolamine [extracellular space] + H+ [extracellular space] → Ethanolamine [cytosol] + H+ [cytosol]. Ethanolamine transport in via proton symport, encoded by SAQ_RS13940.
- Ethanol [extracellular space] + H+ [extracellular space] ⇌ Ethanol [cytosol] + H+ [cytosol]. ethanol reversible transport via proton symport, no gene assigned.
- 5-Fluorocytosine [extracellular space] ⇌ 5-Fluorocytosine [cytosol]. 5-fluorocytosine transport via Faciliated Diffusion, no gene assigned.
- ATP [cytosol] + Fe2+ [extracellular space] + H2O [cytosol] → ADP [cytosol] + Fe2+ [cytosol] + H+ [cytosol] + phosphate [cytosol]. iron (II) transport via ABC system, encoded by SAQ_RS08405.
- ATP [cytosol] + Fe3+ [extracellular space] + H2O [cytosol] → ADP [cytosol] + Fe3+ [cytosol] + H+ [cytosol] + phosphate [cytosol]. iron (III) transport via ABC system (EC 3.6.3.30), no gene assigned.
- ATP [cytosol] + Ferrichrome [extracellular space] + H2O [cytosol] → ADP [cytosol] + Ferrichrome [cytosol] + H+ [cytosol] + phosphate [cytosol]. Ferrichrome transport via ABC module, encoded by (SAQ_RS05930 and SAQ_RS05925 and (SAQ_RS05940 or SAQ_RS05935)) or unknown genes and SAQ_RS04960 and unknown gene).
- ATP [cytosol] + Folate [cytosol] + H2O [cytosol] → ADP [cytosol] + Folate [extracellular space] + H+ [cytosol] + phosphate [cytosol]. Folate Transport by ABCa11, encoded by 1157363.3.922_25.peg.
- Folate [cytosol] → Folate [extracellular space]. Folate secretion, no gene assigned.
- Formate [extracellular space] + H+ [extracellular space] ⇌ Formate [cytosol] + H+ [cytosol]. formate transport in via proton symport, encoded by SAQ_RS05865 or SAQ_RS12830.
- D-Fructose [extracellular space] + Phosphoenolpyruvate [cytosol] → D-Fructose 1-phosphate [cytosol] + Pyruvate [cytosol]. D-fructose transport via PEP:Pyr PTS, encoded by unknown gene and SAQ_RS09550 and SAQ_RS09550 and SAQ_RS09520 and SAQ_RS09550.
- D-Fructose [extracellular space] ⇌ D-Fructose [cytosol]. Transport of D-Fructose via Uniport, no gene assigned.
- galactitol [extracellular space] + Phosphoenolpyruvate [cytosol] → Galactitol 1-phosphate [cytosol] + Pyruvate [cytosol]. Galactitol transport via PEP:Pyr PTS, encoded by unknown genes and SAQ_RS09520.
- ATP [cytosol] + D-Galactose [extracellular space] + H2O [cytosol] → ADP [cytosol] + D-Galactose [cytosol] + H+ [cytosol] + phosphate [cytosol]. D-galactose transport via ABC system (EC 3.6.3.17), no gene assigned.
- D-Galactose [extracellular space] ⇌ D-Galactose [cytosol]. Galactose Transport (Uniport), no gene assigned.
- D-Glucosamine [extracellular space] + Phosphoenolpyruvate [cytosol] → D-Glucosamine 6-phosphate [cytosol] + Pyruvate [cytosol]. D-glucosamine transport via PEP:Pyr PTS, encoded by unknown gene and SAQ_RS09520.
- ATP [cytosol] + gamma-butyrobetaine [extracellular space] + H2O [cytosol] → ADP [cytosol] + gamma-butyrobetaine [cytosol] + H+ [cytosol] + phosphate [cytosol]. gbbtn[c] ABC transport, encoded by SAQ_RS18375 and SAQ_RS18375 and SAQ_RS18370.
- D-gluconate [extracellular space] + H+ [extracellular space] ⇌ D-gluconate [cytosol] + H+ [cytosol]. D-gluconate transport via proton symport, reversible, no gene assigned.
- ATP [cytosol] + D-glucose [extracellular space] + H2O [cytosol] → ADP [cytosol] + D-glucose [cytosol] + H+ [cytosol] + phosphate [cytosol]. D-glucose transport via ABC system (EC 3.6.3.17), encoded by (SAQ_RS16820 and SAQ_RS16815 and SAQ_RS16825) or SAQ_RS10580.
- D-glucose [extracellular space] + Phosphoenolpyruvate [cytosol] → D-Glucose 6-phosphate [cytosol] + Pyruvate [cytosol]. D-glucose transport via PEP:Pyr PTS, encoded by unknown genes and SAQ_RS17595) or unknown genes and SAQ_RS09520 and unknown gene and SAQ_RS17595) or ((SAQ_RS04395 or SAQ_RS10675) and (SAQ_RS10675 or SAQ_RS04395)).
- ATP [cytosol] + L-glutamine [extracellular space] + H2O [cytosol] → ADP [cytosol] + L-glutamine [cytosol] + H+ [cytosol] + phosphate [cytosol]. L-glutamine transport via ABC system (EC 3.6.3.21), encoded by 1157363.3.1624_24.peg.
- L-glutamate [extracellular space] + H+ [extracellular space] ⇌ L-glutamate [cytosol] + H+ [cytosol]. L-glutamate transport via proton symport, reversible, encoded by SAQ_RS07980.
- ATP [cytosol] + Glycyl-L-asparagine [extracellular space] + H2O [cytosol] → ADP [cytosol] + Glycyl-L-asparagine [cytosol] + H+ [cytosol] + phosphate [cytosol]. Glycyl-L-asparagine transport via ABC system, encoded by (SAQ_RS06050 or SAQ_RS10450) or (SAQ_RS06040 or SAQ_RS10440) or (SAQ_RS10445 or SAQ_RS06055) or (SAQ_RS04560 or SAQ_RS06035 or SAQ_RS05725 or SAQ_RS09970 or SAQ_RS11245 or SAQ_RS05920 or SAQ_RS18760 or SAQ_RS14755 or SAQ_RS13445 or SAQ_RS10425 or SAQ_RS07290 or SAQ_RS06970).
- ATP [cytosol] + Glycyl-L-aspartate [extracellular space] + H2O [cytosol] → ADP [cytosol] + Glycyl-L-aspartate [cytosol] + H+ [cytosol] + phosphate [cytosol]. Glycyl-L-aspartate transport via ABC system, encoded by (SAQ_RS10450 or SAQ_RS06050) or (SAQ_RS10440 or SAQ_RS06040) or (SAQ_RS10445 or SAQ_RS06055) or (SAQ_RS11245 or SAQ_RS05920 or SAQ_RS18760 or SAQ_RS14755 or SAQ_RS13445 or SAQ_RS10425 or SAQ_RS07290 or SAQ_RS06970 or SAQ_RS04560 or SAQ_RS05725 or SAQ_RS09970 or SAQ_RS06035).
- ATP [cytosol] + glycine betaine [extracellular space] + H2O [cytosol] → ADP [cytosol] + glycine betaine [cytosol] + H+ [cytosol] + phosphate [cytosol]. Glycine betaine transport via ABC system, encoded by (SAQ_RS18370 and SAQ_RS18375 and SAQ_RS18375) or SAQ_RS09340 or SAQ_RS09345 or SAQ_RS18370.
- ATP [cytosol] + Gly-Cys [extracellular space] + H2O [cytosol] → ADP [cytosol] + Gly-Cys [cytosol] + H+ [cytosol] + phosphate [cytosol]. Gly-Cys ABC transporter, encoded by (SAQ_RS10450 or SAQ_RS06050) or (SAQ_RS10440 or SAQ_RS06040) or (SAQ_RS06055 or SAQ_RS10445) or (SAQ_RS11245 or SAQ_RS05920 or SAQ_RS18760 or SAQ_RS13445 or SAQ_RS14755 or SAQ_RS10425 or SAQ_RS06970 or SAQ_RS07290 or SAQ_RS04560 or SAQ_RS05725 or SAQ_RS06035 or SAQ_RS09970).
- Glycerol [cytosol] ⇌ Glycerol [extracellular space]. Glycerol Transport via Channel, encoded by SAQ_RS14920 or SAQ_RS15385.
- ATP [cytosol] + Glycyl-L-glutamine [extracellular space] + H2O [cytosol] → ADP [cytosol] + Glycyl-L-glutamine [cytosol] + H+ [cytosol] + phosphate [cytosol]. Glycyl-L-glutamine transport via ABC system, encoded by (SAQ_RS06050 or SAQ_RS10450) or (SAQ_RS10440 or SAQ_RS06040) or (SAQ_RS06055 or SAQ_RS10445) or (SAQ_RS04560 or SAQ_RS05725 or SAQ_RS06035 or SAQ_RS09970 or SAQ_RS10425 or SAQ_RS06970 or SAQ_RS07290 or SAQ_RS11245 or SAQ_RS05920 or SAQ_RS18760 or SAQ_RS14755 or SAQ_RS13445).
- ATP [cytosol] + Glycyl-L-glutamate [extracellular space] + H2O [cytosol] → ADP [cytosol] + Glycyl-L-glutamate [cytosol] + H+ [cytosol] + phosphate [cytosol]. Glycyl-L-glutamate transport via ABC system, encoded by (SAQ_RS10450 or SAQ_RS06050) or (SAQ_RS06040 or SAQ_RS10440) or (SAQ_RS10445 or SAQ_RS06055) or (SAQ_RS05725 or SAQ_RS06035 or SAQ_RS04560 or SAQ_RS09970 or SAQ_RS18760 or SAQ_RS13445 or SAQ_RS14755 or SAQ_RS11245 or SAQ_RS05920 or SAQ_RS10425 or SAQ_RS06970 or SAQ_RS07290).
- Glycylleucine [extracellular space] + H+ [extracellular space] → Glycylleucine [cytosol] + H+ [cytosol]. Transport of Glycylleucine by the Apical Pept1 Amino Acid Transporters, encoded by (SAQ_RS06050 or SAQ_RS10450) or (SAQ_RS06040 or SAQ_RS10440) or (SAQ_RS10445 or SAQ_RS06055) or (SAQ_RS06970 or SAQ_RS07290 or SAQ_RS10425 or SAQ_RS05920 or SAQ_RS11245 or SAQ_RS13445 or SAQ_RS14755 or SAQ_RS18760 or SAQ_RS04560 or SAQ_RS05725 or SAQ_RS06035 or SAQ_RS09970).
- ATP [cytosol] + Glycyl-L-methionine [extracellular space] + H2O [cytosol] → ADP [cytosol] + Glycyl-L-methionine [cytosol] + H+ [cytosol] + phosphate [cytosol]. Glycyl-L-methionine transport via ABC system, encoded by (SAQ_RS06050 or SAQ_RS10450) or (SAQ_RS10440 or SAQ_RS06040) or (SAQ_RS06055 or SAQ_RS10445) or (SAQ_RS07290 or SAQ_RS06970 or SAQ_RS10425 or SAQ_RS05920 or SAQ_RS11245 or SAQ_RS14755 or SAQ_RS13445 or SAQ_RS18760 or SAQ_RS04560 or SAQ_RS05725 or SAQ_RS09970 or SAQ_RS06035).

Subsystem: Transport, extracellular